Cofactor and Prosthetic Group Biosynthesis in Escherichia coli str. K-12 substr. MG1655
Subsystem of TMFA_model (ankueken/SCC), a genome-scale metabolic model of Escherichia coli str. K-12 substr. MG1655. It holds 193 reactions and 164 genes.

reaction | equation | compartment | EC | gene rule | PMID
4-amino-4-deoxychorismate synthase | chorismate + L-Glutamine => 4-amino-4-deoxychorismate + L-Glutamate | cytosol | 2.6.1.85 | pabA [b3360] and pabB [b1812] | -
4-aminobenzoate synthase | 4-amino-4-deoxychorismate => 4-Aminobenzoate + H+ + Pyruvate | cytosol | 4.1.3.38 | pabC [b1096] | -
dihydropteroate synthase | 4-Aminobenzoate + 6-hydroxymethyl-dihydropterin pyrophosphate => Dihydropteroate + Diphosphate | cytosol | 2.5.1.15 | folP [b3177] | -
dihydrofolate synthase | ATP + Dihydropteroate + L-Glutamate => ADP + 7,8-Dihydrofolate + H+ + Phosphate | cytosol | 6.3.2.12 | folC [b2315] | -
dihydrofolate reductase | 7,8-Dihydrofolate + H+ + NADPH <=> NADP+ + 5,6,7,8-Tetrahydrofolate | cytosol | 1.5.1.3 | folM [b1606] or folA [b0048] | -
1-deoxy-D-xylulose 5-phosphate synthase | Glyceraldehyde 3-phosphate + H+ + Pyruvate => CO2 + 1-deoxy-D-xylulose 5-phosphate | cytosol | 2.2.1.7 | dxs [b0420] | -
1-deoxy-D-xylulose reductoisomerase | 1-deoxy-D-xylulose 5-phosphate + H+ + NADPH => 2-C-methyl-D-erythritol 4-phosphate + NADP+ | cytosol | 1.1.1.267 | dxr [b0173] | -
2-C-methyl-D-erythritol 4-phosphate cytidylyltransferase | 2-C-methyl-D-erythritol 4-phosphate + CTP => 4-(cytidine 5'-diphospho)-2-C-methyl-D-erythritol + Diphosphate | cytosol | 2.7.7.60 | ispD [b2747] | -
4-(cytidine 5'-diphospho)-2-C-methyl-D-erythritol kinase | 4-(cytidine 5'-diphospho)-2-C-methyl-D-erythritol + ATP => 2-phospho-4-(cytidine 5'-diphospho)-2-C-methyl-D-erythritol + ADP | cytosol | 2.7.1.148 | ispE [b1208] | -
2-C-methyl-D-erythritol 2,4-cyclodiphosphate synthase | 2-phospho-4-(cytidine 5'-diphospho)-2-C-methyl-D-erythritol => 2-C-methyl-D-erythritol 2,4-cyclodiphosphate + CMP | cytosol | 4.6.1.12 | ispF [b2746] | -
2C-methyl-D-erythritol 2,4 cyclodiphosphate dehydratase | 2-C-methyl-D-erythritol 2,4-cyclodiphosphate + 2 Flavodoxin reduced => 2 flavodoxin semi oxidized + 1-hydroxy-2-methyl-2-(E)-butenyl 4-diphosphate + H2O | cytosol | - | (fldB [b2895] and ispG [b2515]) or (fldA [b0684] and ispG [b2515]) | -
1-hydroxy-2-methyl-2-(E)-butenyl 4-diphosphate reductase (dmpp) | H+ + 1-hydroxy-2-methyl-2-(E)-butenyl 4-diphosphate + NADH => Dimethylallyl diphosphate + H2O + NAD+ | cytosol | 1.17.1.2 | ispH [b0029] | -
dimethylallyltranstransferase | Dimethylallyl diphosphate + Isopentenyl diphosphate => Geranyl diphosphate + Diphosphate | cytosol | 2.5.1.1 | ispA [b0421] | -
geranyltranstransferase | Geranyl diphosphate + Isopentenyl diphosphate => Farnesyl diphosphate + Diphosphate | cytosol | 2.5.1.10 | ispA [b0421] | -
Heme O synthase | Farnesyl diphosphate + H2O + Protoheme => Heme O + Diphosphate | cytosol | 2.5.1.- | cyoE [b0428] | -
Octaprenyl pyrophosphate synthase | Farnesyl diphosphate + 5 Isopentenyl diphosphate => all-trans-Octaprenyl diphosphate + 5 Diphosphate | cytosol | 2.5.1.90 | ispB [b3187] | -
1,4-dihydroxy-2-naphthoate octaprenyltransferase | 1,4-Dihydroxy-2-naphthoate + H+ + all-trans-Octaprenyl diphosphate => 2-Demethylmenaquinol 8 + CO2 + Diphosphate | cytosol | 2.5.1.74 | menA [b3930] | -
S-adenosylmethione:2-demthylmenaquinole methyltransferase (menaquinone 8) | 2-Demethylmenaquinol 8 + S-Adenosyl-L-methionine => S-Adenosyl-L-homocysteine + H+ + Menaquinol 8 | cytosol | 2.1.1.163 | ubiE [b3833] | -
Hydroxybenzoate octaprenyltransferase | 4-Hydroxybenzoate + all-trans-Octaprenyl diphosphate => 3-Octaprenyl-4-hydroxybenzoate + Diphosphate | cytosol | 2.5.1.39 | ubiA [b4040] | -
Octaprenyl-hydroxybenzoate decarboxylase | 3-Octaprenyl-4-hydroxybenzoate + H+ => 2-Octaprenylphenol + CO2 | cytosol | 4.1.1.98 | ubiD [b3843] and ubiX [b2311] | -
2-Octaprenylphenol hydroxylase | 2-Octaprenylphenol + 0.5 O2 => 2-Octaprenyl-6-hydroxyphenol | cytosol | - | ubiB [b3835] | -
2-octaprenyl-6-hydroxyphenol methylase | 2-Octaprenyl-6-hydroxyphenol + S-Adenosyl-L-methionine => 2-Octaprenyl-6-methoxyphenol + S-Adenosyl-L-homocysteine + H+ | cytosol | 2.1.1.222 | ubiG [b2232] | -
2-octaprenyl-6-methoxyphenol hydroxylase | 2-Octaprenyl-6-methoxyphenol + 0.5 O2 => 2-Octaprenyl-6-methoxy-1,4-benzoquinol | cytosol | - | ubiH [b2907] | -
2-Octaprenyl-6-methoxy-benzoquinol methylase | 2-Octaprenyl-6-methoxy-1,4-benzoquinol + S-Adenosyl-L-methionine => 2-Octaprenyl-3-methyl-6-methoxy- 1,4-benzoquinol + S-Adenosyl-L-homocysteine + H+ | cytosol | 2.1.1.201 | ubiE [b3833] | -
2-Octaprenyl-3-methyl-6-methoxy-1,4-benzoquinol hydroxylase | 2-Octaprenyl-3-methyl-6-methoxy- 1,4-benzoquinol + 0.5 O2 => 2-Octaprenyl-3-methyl-5-hydroxy-6-methoxy-1,4-benzoquinol | cytosol | - | ubiF [b0662] | -
3-Dimethylubiquinonol 3-methyltransferase | 2-Octaprenyl-3-methyl-5-hydroxy-6-methoxy-1,4-benzoquinol + S-Adenosyl-L-methionine => S-Adenosyl-L-homocysteine + H+ + Ubiquinol-8 | cytosol | 2.1.1.64 | ubiG [b2232] | -
2-Octaprenyl-3-methyl-6-methoxy-1,4-benzoquinol hydroxylase (anaerobic) | 2-Octaprenyl-3-methyl-6-methoxy- 1,4-benzoquinol + 2 ATP + 3 H2O + NAD+ => 2-Octaprenyl-3-methyl-5-hydroxy-6-methoxy-1,4-benzoquinol + 2 ADP + 3 H+ + NADH + 2 Phosphate | cytosol | - | - | -
2-octaprenyl-6-methoxyphenol hydroxylase (anaerobic) | 2-Octaprenyl-6-methoxyphenol + 2 ATP + 3 H2O + NAD+ => 2-Octaprenyl-6-methoxy-1,4-benzoquinol + 2 ADP + 3 H+ + NADH + 2 Phosphate | cytosol | - | - | -
2-Octaprenylphenol hydroxylase (anaerobic) | 2-Octaprenylphenol + 2 ATP + 3 H2O + NAD+ => 2-Octaprenyl-6-hydroxyphenol + 2 ADP + 3 H+ + NADH + 2 Phosphate | cytosol | - | - | -
Undecaprenyl diphosphate synthase | Farnesyl diphosphate + 8 Isopentenyl diphosphate => 8 Diphosphate + Undecaprenyl diphosphate | cytosol | 2.5.1, 2.5.1.31, 2.5.1. | ispU [b0174] | -
isopentenyl-diphosphate D-isomerase | Isopentenyl diphosphate <=> Dimethylallyl diphosphate | cytosol | 5.3.3.2 | idi [b2889] | -
1-hydroxy-2-methyl-2-(E)-butenyl 4-diphosphate reductase (ipdp) | H+ + 1-hydroxy-2-methyl-2-(E)-butenyl 4-diphosphate + NADH => H2O + Isopentenyl diphosphate + NAD+ | cytosol | 1.17.1.2 | ispH [b0029] | -
Pyridoxine 5'-phosphate synthase | 1-deoxy-D-xylulose 5-phosphate + NAD+ + O-Phospho-4-hydroxy-L-threonine => CO2 + 2 H+ + 2 H2O + NADH + Pyridoxine 5'-phosphate + Phosphate | cytosol | - | pdxA [b0052] and pdxJ [b2564] | -
pyridoxine 5'-phosphate oxidase (anaerboic | NAD+ + Pyridoxine 5'-phosphate => H+ + NADH + Pyridoxal 5'-phosphate | cytosol | - | - | -
D-alanine transaminase | D-Alanine + Pyridoxal 5'-phosphate => Pyridoxamine 5'-phosphate + Pyruvate | cytosol | - | glyA [b2551] or ltaE [b0870] | -
hypothetical enyme | H2O + Pyridoxamine 5'-phosphate => H+ + Phosphate + Pyridoxamine | cytosol | 3.1.3.74 | - | -
pyridoxamine kinase | ATP + Pyridoxamine => ADP + Pyridoxamine 5'-phosphate | cytosol | 2.7.1.35 | pdxK [b2418] | -
pyridoxamine 5'-phosphate oxidase | H2O + O2 + Pyridoxamine 5'-phosphate => Hydrogen peroxide + Ammonium + Pyridoxal 5'-phosphate | cytosol | 1.4.3.5 | pdxH [b1638] | -
alanine transaminase | L-Alanine + Pyridoxal 5'-phosphate => Pyridoxamine 5'-phosphate + Pyruvate | cytosol | - | ltaE [b0870] or glyA [b2551] | -
Pyridoxal 5-phosphate phosphatase | H2O + Pyridoxal 5'-phosphate => H+ + Phosphate + Pyridoxal | cytosol | 3.1.3.74 | cof [b0446] or yigL [b3826] or ybhA [b0766] | -
pyridoxal kinase | ATP + Pyridoxal => ADP + Pyridoxal 5'-phosphate | cytosol | 2.7.1.35 | pdxY [b1636] or pdxK [b2418] | -
pyridoxine 5'-phosphate oxidase | O2 + Pyridoxine 5'-phosphate => Hydrogen peroxide + Pyridoxal 5'-phosphate | cytosol | 1.4.3.5 | pdxH [b1638] | -
Pyridoxine 5-phosphate phosphatase | H2O + Pyridoxine 5'-phosphate => H+ + Phosphate + Pyridoxine | cytosol | 3.1.3.74 | ybhA [b0766] | -
pyridoxine kinase | ATP + Pyridoxine => ADP + Pyridoxine 5'-phosphate | cytosol | 2.7.1.35 | pdxK [b2418] | -
thiazole phosphate synthesis | ATP + dehydroglycine + 1-deoxy-D-xylulose 5-phosphate + 2 H+ + IscS with bound sulfur + NADPH => 4-Methyl-5-(2-phosphoethyl)-thiazole + AMP + CO2 + 2 H2O + IscS sulfur acceptor protein + NADP+ + Diphosphate | cytosol | - | iscS [b2530] and thiF [b3992] and thiH [b3990] and thiI [b0423] and thiS [b4407] | -
thiamine-phosphate diphosphorylase | 2-Methyl-4-amino-5-hydroxymethylpyrimidine diphosphate + 4-Methyl-5-(2-phosphoethyl)-thiazole + H+ => Diphosphate + Thiamin monophosphate | cytosol | 2.5.1.3 | thiE [b3993] | -
thiamine-phosphate kinase | ATP + Thiamin monophosphate => ADP + Thiamine diphosphate | cytosol | 2.7.4.16 | thiL [b0417] | -
thiamin pyrophosphatase | H2O + Thiamine diphosphate => H+ + Phosphate + Thiamin monophosphate | cytosol | 3.6.1.15 | nudJ [b1134] | -
ISC Cysteine desulfuration | L-Cysteine + IscS sulfur acceptor protein => L-Alanine + IscS with bound sulfur | cytosol | - | iscS [b2530] | -
8-amino-7-oxononanoate synthase | L-Alanine + Pimeloyl-[acyl-carrier protein] => 8-Amino-7-oxononanoate + acyl carrier protein + CO2 | cytosol | 2.3.1.47 | bioF [b0776] | -
adenosylmethionine-8-amino-7-oxononanoate transaminase | 8-Amino-7-oxononanoate + S-Adenosyl-L-methionine <=> S-Adenosyl-4-methylthio-2-oxobutanoate + 7,8-Diaminononanoate | cytosol | 2.6.1.62 | bioA [b0774] | -
dethiobiotin synthase | ATP + CO2 + 7,8-Diaminononanoate => ADP + Dethiobiotin + 3 H+ + Phosphate | cytosol | 6.3.3.3 | bioD [b0778] | -
Biotin synthase | [2Fe-2S] iron-sulfur cluster + S-Adenosyl-L-methionine + Dethiobiotin => [2Fe-1S] desulfurated iron-sulfur cluster + Biotin + 5'-Deoxyadenosine + H+ + L-Methionine | cytosol | 2.8.1.6 | bioB [b0775] | -
ISC [2Fe-2S] regeneration | [2Fe-1S] desulfurated iron-sulfur cluster + IscS with bound sulfur + IscU scaffold protein => 4 H+ + IscS sulfur acceptor protein + IscU with bound [2Fe-2S] cluster | cytosol | - | iscS [b2530] and iscU [b2529] | -
ISC [2Fe-2S] Synthesis II | FADH2 + 2 Fe2+ + 2 IscS with bound sulfur + IscU with bound [2Fe-2S] cluster => FAD + 6 H+ + 2 IscS sulfur acceptor protein + IscU with two bound [2Fe-2S] clusters | cytosol | - | cyaY [b3807] and iscS [b2530] and iscU [b2529] | -
ISC [4Fe-4S] Reduction | FADH2 + 2 H+ + IscU with two bound [2Fe-2S] clusters => FAD + IscU with bound [4Fe-4S] cluster | cytosol | - | iscU [b2529] | -
ISC [4Fe-4S] Transfer | 4 H+ + IscU with bound [4Fe-4S] cluster => [4Fe-4S] iron-sulfur cluster + IscU scaffold protein | cytosol | - | iscA [b2528] and iscU [b2529] | -
iron-sulfur cluster damage (peroxide, spontaneous) | 2 [4Fe-4S] iron-sulfur cluster + 2 H+ + Hydrogen peroxide => 2 [3Fe-4S] damaged iron-sulfur cluster + 2 Fe3+ + 2 H2O | cytosol | - | none (spontaneous) | -
iron-sulfur cluster repair | [3Fe-4S] damaged iron-sulfur cluster + Fe2+ => [4Fe-4S] iron-sulfur cluster | cytosol | - | ytfE [b4209] | -
iron-sulfur cluster damage (nitrous oxide, spontaneous) | 2 [4Fe-4S] iron-sulfur cluster + 2 H+ + 2 Nitric oxide => 2 [3Fe-4S] damaged iron-sulfur cluster + 2 Fe3+ + H2O + Nitrous oxide | cytosol | - | none (spontaneous) | -
Fe(III) reduction | FADH2 + 2 Fe3+ => FAD + 2 Fe2+ + 2 H+ | cytosol | - | fre [b3844] | -
Ferrochelatase | Fe2+ + Protoporphyrin => 2 H+ + Protoheme | cytosol | 4.99.1.1 | hemH [b0475] | -
ISC [2Fe-2S] Synthesis | FADH2 + 2 Fe2+ + 2 IscS with bound sulfur + IscU scaffold protein => FAD + 6 H+ + 2 IscS sulfur acceptor protein + IscU with bound [2Fe-2S] cluster | cytosol | - | cyaY [b3807] and iscS [b2530] and iscU [b2529] | -
ISC [2Fe-2S] Transfer | 4 H+ + IscU with bound [2Fe-2S] cluster => [2Fe-2S] iron-sulfur cluster + IscU scaffold protein | cytosol | - | iscA [b2528] and iscU [b2529] | -
SUF [2Fe-2S] Synthesis | ATP + FADH2 + 2 Fe2+ + H2O + SufBCD scaffold complex + 2 SufSE with bound sulfur => ADP + FAD + 7 H+ + Phosphate + SufBCD with bound [2Fe-2S] cluster + 2 SufSE sulfur acceptor complex | cytosol | - | cyaY [b3807] and sufB [b1683] and sufC [b1682] and sufD [b1681] and sufE [b1679] and sufS [b1680] | -
SUF [2Fe-2S] Synthesis II | ATP + FADH2 + 2 Fe2+ + H2O + SufBCD with bound [2Fe-2S] cluster + 2 SufSE with bound sulfur => ADP + FAD + 7 H+ + Phosphate + SufBCD with two bound [2Fe-2S] clusters + 2 SufSE sulfur acceptor complex | cytosol | - | cyaY [b3807] and sufB [b1683] and sufC [b1682] and sufD [b1681] and sufE [b1679] and sufS [b1680] | -
SUF [4Fe-4S] Reduction | FADH2 + 2 H+ + SufBCD with two bound [2Fe-2S] clusters => FAD + SufBCD with bound [4Fe-4S] cluster | cytosol | - | sufB [b1683] and sufC [b1682] and sufD [b1681] | -
SUF [4Fe-4S] Transfer | 4 H+ + SufBCD with bound [4Fe-4S] cluster => [4Fe-4S] iron-sulfur cluster + SufBCD scaffold complex | cytosol | - | sufA [b1684] and sufB [b1683] and sufC [b1682] and sufD [b1681] | -
Lipoate synthase | [4Fe-4S] iron-sulfur cluster + 2 S-Adenosyl-L-methionine + H+ + NAD+ + octanoate (protein bound) => [2Fe-2S] iron-sulfur cluster + 2 5'-Deoxyadenosine + 2 Fe2+ + lipoate (protein bound) + 2 L-Methionine + NADH | cytosol | - | lipA [b0628] | -
5'-deoxyadenosine nuclosidase | 5'-Deoxyadenosine + H2O => 5'-deoxyribose + Adenine | cytosol | - | mtn [b0159] | -
sirohydrochlorin ferrochelatase | Fe2+ + sirohydrochlorin => 2 H+ + Siroheme | cytosol | 4.99.1.4 | cysG [b3368] | -
SUF [2Fe-2S] regeneration | [2Fe-1S] desulfurated iron-sulfur cluster + ATP + H2O + SufBCD scaffold complex + SufSE with bound sulfur => ADP + 5 H+ + Phosphate + SufBCD with bound [2Fe-2S] cluster + SufSE sulfur acceptor complex | cytosol | - | sufB [b1683] and sufC [b1682] and sufD [b1681] and sufE [b1679] and sufS [b1680] | -
SUF [2Fe-2S] Transfer | 4 H+ + SufBCD with bound [2Fe-2S] cluster => [2Fe-2S] iron-sulfur cluster + SufBCD scaffold complex | cytosol | - | sufA [b1684] and sufB [b1683] and sufC [b1682] and sufD [b1681] | -
SUF Cysteine desulfuration | L-Cysteine + SufSE sulfur acceptor complex => L-Alanine + SufSE with bound sulfur | cytosol | - | sufE [b1679] and sufS [b1680] | -
MoaD sulfuration (nadh, assumed) | IscS with bound sulfur + MoaD Protein with bound AMP + NADH => AMP + IscS sulfur acceptor protein + MoaD Protein with thiocarboxylate + NAD+ | cytosol | - | iscS [b2530] and moaD [b0784] | -
molybdopterin synthase | cyclic pyranopterin monophosphate + Cu2+ + 2 MoaD Protein with thiocarboxylate => 5 H+ + 2 MoaD Protein with carboxylate + molybdopterin | cytosol | - | moaD [b0784] and moaE [b0785] | -
molybdopterin synthase sulfurylase | ATP + H+ + MoaD Protein with carboxylate => MoaD Protein with bound AMP + Diphosphate | cytosol | - | moeB [b0826] | -
molybdopterin adenylyltransferase | ATP + H+ + molybdopterin => adenylated molybdopterin + Diphosphate | cytosol | 2.7.7.75 | mog [b0009] | -
bis-molybdenum cofactor synthase | molybdenum cofactor + adenylated molybdopterin => AMP + bis-molybdenum cofactor + Cu2+ | cytosol | - | moeA [b0827] | -
bis-molybdopterin guanine dinucleotide synthase (single GDP) | bis-molybdenum cofactor + GTP + H+ => bis-molybdopterin mono-guanine dinucleotide + Diphosphate | cytosol | - | mobA [b3857] or (mobA [b3857] and mobB [b3856]) | -
bis-molybdopterin guanine dinucleotide synthase | bis-molybdopterin mono-guanine dinucleotide + GTP + H+ => bis-molybdopterin guanine dinucleotide + Diphosphate | cytosol | - | mobA [b3857] or (mobA [b3857] and mobB [b3856]) | -
molybdenum cofactor synthase | 2 H+ + Molybdate + adenylated molybdopterin => AMP + Cu2+ + H2O + molybdenum cofactor | cytosol | - | moeA [b0827] | -
molybdopterin cytidine dinucleotide synthase | CTP + H+ + molybdenum cofactor => molybdopterin cytosine dinucleotide + Diphosphate | cytosol | - | mocA [b2877] | -
molybdopterin guanine dinucleotide synthase | GTP + H+ + molybdenum cofactor => molybdopterin guanine dinucleotide + Diphosphate | cytosol | - | mobA [b3857] or (mobA [b3857] and mobB [b3856]) | -
gamma-glutamylcysteine synthetase | ATP + L-Cysteine + L-Glutamate => ADP + gamma-L-Glutamyl-L-cysteine + H+ + Phosphate | cytosol | 6.3.2.2 | gshA [b2688] | -
glutathione synthetase | ATP + gamma-L-Glutamyl-L-cysteine + Glycine => ADP + Reduced glutathione + H+ + Phosphate | cytosol | 6.3.2.3 | gshB [b2947] | -
formaldehyde glutathione ligase (spontaneous) | Formaldehyde + Reduced glutathione <=> hydroxymethylglutathione | cytosol | 4.4.1.22 | none (spontaneous) | -
formaldehyde dehydrogenase | hydroxymethylglutathione + NAD+ <=> S-Formylglutathione + H+ + NADH | cytosol | 1.1.1, 1.1.1.284 | frmA [b0356] | -
S-Formylglutathione hydralase | S-Formylglutathione + H2O => Formate + Reduced glutathione + H+ | cytosol | 3.1.2.12 | yeiG [b2154] or frmB [b0355] | -
glutathione oxidoreductase | Oxidized glutathione + H+ + NADPH <=> 2 Reduced glutathione + NADP+ | cytosol | 1.8.1.7 | gor [b3500] | -
Glutamyl-tRNA synthetase | ATP + L-Glutamate + H+ + tRNA (Glu) => AMP + L-Glutamyl-tRNA(Glu) + Diphosphate | cytosol | 6.1.1.17 | gltX [b2400] | -
glutamyl-tRNA reductase | L-Glutamyl-tRNA(Glu) + H+ + NADPH => L-Glutamate 1-semialdehyde + NADP+ + tRNA (Glu) | cytosol | 1.2.1.70 | hemA [b1210] | -
glutamate-1-semialdehyde aminotransferase | L-Glutamate 1-semialdehyde <=> 5-Amino-4-oxopentanoate | cytosol | 5.4.3.8 | hemL [b0154] | -
porphobilinogen synthase | 2 5-Amino-4-oxopentanoate => H+ + 2 H2O + Porphobilinogen | cytosol | 4.2.1.24 | hemB [b0369] | -
hydroxymethylbilane synthase | H2O + 4 Porphobilinogen => Hydroxymethylbilane + 4 Ammonium | cytosol | 4.3.1.8 | hemC [b3805] | -
uroporphyrinogen-III synthase | Hydroxymethylbilane => H2O + Uroporphyrinogen III | cytosol | 4.2.1.75 | hemD [b3804] | -
uroporphyrinogen methyltransferase | 2 S-Adenosyl-L-methionine + Uroporphyrinogen III => 2 S-Adenosyl-L-homocysteine + dihydrosirohydrochlorin + 2 H+ | cytosol | 2.1.1.107 | hemX [b3803] or cysG [b3368] | -
sirohydrochlorin dehydrogenase (NAD) | dihydrosirohydrochlorin + NAD+ => H+ + NADH + sirohydrochlorin | cytosol | 1.3.1.76 | cysG [b3368] | -
uroporphyrinogen decarboxylase (uroporphyrinogen III) | 4 H+ + Uroporphyrinogen III => 4 CO2 + Coproporphyrinogen III | cytosol | 4.1.1.37 | hemE [b3997] | -
coproporphyrinogen oxidase (O2 required) | Coproporphyrinogen III + 2 H+ + O2 => 2 CO2 + 2 H2O + Protoporphyrinogen IX | cytosol | 1.3.3.3 | hemF [b2436] | -
protoporphyrinogen oxidase (aerobic) | 1.5 O2 + Protoporphyrinogen IX => 3 H2O + Protoporphyrin | cytosol | 1.3.3.4 | hemG [b3850] | -
protoporphyrinogen oxidase (anaerobic) | 3 Fumarate + Protoporphyrinogen IX => Protoporphyrin + 3 Succinate | cytosol | 1.3.3.4 | hemG [b3850] | -
Oxygen Independent coproporphyrinogen-III oxidase | 2 S-Adenosyl-L-methionine + Coproporphyrinogen III => 2 CO2 + 2 5'-Deoxyadenosine + 2 L-Methionine + Protoporphyrinogen IX | cytosol | 1.3.98.3, 1.3.99.22 | hemN [b3867] | -
O-Phospho-4-hydroxy-L-threonine:2-oxoglutarate aminotransferase | L-Glutamate + 2-Oxo-3-hydroxy-4-phosphobutanoate <=> 2-Oxoglutarate + O-Phospho-4-hydroxy-L-threonine | cytosol | 2.6.1.52 | serC [b0907] | -
2-succinyl-5-enolpyruvyl-6-hydroxy-3-cyclohexene-1-carboxylate synthase | 2-Oxoglutarate + H+ + Isochorismate => 2-succinyl-5-enolpyruvyl-6-hydroxy-3-cyclohexene-1-carboxylate + CO2 | cytosol | 2.2.1.9 | menD [b2264] | -
2-succinyl-6-hydroxy-2,4-cyclohexadiene 1-carboxylate synthase | 2-succinyl-5-enolpyruvyl-6-hydroxy-3-cyclohexene-1-carboxylate => 2-Succinyl-6-hydroxy-2,4-cyclohexadiene-1-carboxylate + Pyruvate | cytosol | 4.2.99.20 | menH [b2263] | -
O-succinylbenzoate-CoA synthase | 2-Succinyl-6-hydroxy-2,4-cyclohexadiene-1-carboxylate => H2O + o-Succinylbenzoate | cytosol | 4.2.1.113 | menC [b2261] | -
o-succinylbenzoate-CoA ligase | ATP + CoA + H+ + o-Succinylbenzoate => AMP + Diphosphate + O-Succinylbenzoyl-CoA | cytosol | 6.2.1.26 | menE [b2260] | -
1,4-dihydroxy-2-napthoyl-CoA synthase | H+ + O-Succinylbenzoyl-CoA => 1,4-dihydroxy-2-napthoyl-CoA + H2O | cytosol | - | menB [b2262] | -
1,4-dihydroxy-2-napthoyl-CoA thioesterase | 1,4-dihydroxy-2-napthoyl-CoA + H2O => CoA + 1,4-Dihydroxy-2-naphthoate + H+ | cytosol | - | ybgC [b0736] | -
4-amino-2-methyl-5-phosphomethylpyrimidine synthetase | 5-amino-1-(5-phospho-D-ribosyl)imidazole + H2O + NAD+ => 4-Amino-2-methyl-5-phosphomethylpyrimidine + 2 Formate + 4 H+ + NADH | cytosol | - | thiC [b3994] | -
phosphomethylpyrimidine kinase | 4-Amino-2-methyl-5-phosphomethylpyrimidine + ATP => 2-Methyl-4-amino-5-hydroxymethylpyrimidine diphosphate + ADP | cytosol | 2.7.4.7 | thiD [b2103] | -
2-Methyl-4-amino-5-hydroxymethylpyrimidine diphosphatase | 2-Methyl-4-amino-5-hydroxymethylpyrimidine diphosphate + H2O => 4-Amino-2-methyl-5-phosphomethylpyrimidine + H+ + Phosphate | cytosol | - | cof [b0446] or nudJ [b1134] | -
aspartate 1-decarboxylase | L-Aspartate + H+ => beta-Alanine + CO2 | cytosol | 4.1.1.11 | panD [b0131] | -
pantothenate synthase | beta-Alanine + ATP + (R)-Pantoate => AMP + (R)-Pantothenate + Diphosphate | cytosol | 6.3.2.1 | panC [b0133] | -
pantothenate kinase | ATP + (R)-Pantothenate => D-4'-Phosphopantothenate + ADP | cytosol | 2.7.1.33 | coaA [b3974] | -
phosphopantothenate-cysteine ligase | D-4'-Phosphopantothenate + CTP + L-Cysteine => N-((R)-4-Phosphopantothenoyl)-L-cysteine + CMP + Diphosphate | cytosol | 6.3.2.5 | dfp [b3639] | -
phosphopantothenoylcysteine decarboxylase | N-((R)-4-Phosphopantothenoyl)-L-cysteine + H+ => CO2 + Pantetheine 4'-phosphate | cytosol | 4.1.1.36 | dfp [b3639] | -
pantetheine-phosphate adenylyltransferase | ATP + Pantetheine 4'-phosphate => Dephospho-CoA + Diphosphate | cytosol | 2.7.7.3 | coaD [b3634] | -
dephospho-CoA kinase | ATP + Dephospho-CoA => ADP + CoA | cytosol | 2.7.1.24 | coaE [b0103] | -
L-aspartate oxidase | L-Aspartate + Ubiquinone-8 => H+ + Iminoaspartate + Ubiquinol-8 | cytosol | - | nadB [b2574] | -
quinolinate synthase | Dihydroxyacetone phosphate + Iminoaspartate => H+ + 2 H2O + Phosphate + Quinolinate | cytosol | 2.5.1.72 | nadA [b0750] | -
nicotinate-nucleotide diphosphorylase (carboxylating) | 2 H+ + 5-Phospho-alpha-D-ribose 1-diphosphate + Quinolinate => CO2 + Nicotinate D-ribonucleotide + Diphosphate | cytosol | 2.4.2.19 | nadC [b0109] | -
L-aspartate oxidase | L-Aspartate + Menaquinone 8 => H+ + Iminoaspartate + Menaquinol 8 | cytosol | - | nadB [b2574] | -
L-aspartate oxidase | L-Aspartate + Fumarate => H+ + Iminoaspartate + Succinate | cytosol | 1.5.99 | nadB [b2574] | -
L-aspartate oxidase | L-Aspartate + O2 => H+ + Hydrogen peroxide + Iminoaspartate | cytosol | 1.4.3.16 | nadB [b2574] | -
cob(I)alamin adenosyltransferase | ATP + Cob(I)alamin + H+ <=> Adenosylcobalamin + Inorganic triphosphate | cytosol | 2.5.1.17 | btuR [b1270] | -
Chorismate pyruvate lyase | chorismate => 4-Hydroxybenzoate + Pyruvate | cytosol | 4.1.3.40 | ubiC [b4039] | -
cyclic pyranopterin monophosphate synthase | GTP + H2O => cyclic pyranopterin monophosphate + Diphosphate | cytosol | 4.1.99.18 | moaA [b0781] and moaC [b0783] | -
3,4-Dihydroxy-2-butanone-4-phosphate synthase | D-Ribulose 5-phosphate => 3,4-dihydroxy-2-butanone 4-phosphate + Formate + H+ | cytosol | 4.1.99.12 | ribB [b3041] | -
riboflavin synthase | 4-(1-D-Ribitylamino)-5-aminouracil + 3,4-dihydroxy-2-butanone 4-phosphate => 6,7-Dimethyl-8-(1-D-ribityl)lumazine + H+ + 2 H2O + Phosphate | cytosol | 2.5.1.9 | ribC [b1662] | -
riboflavin synthase | 2 6,7-Dimethyl-8-(1-D-ribityl)lumazine => 4-(1-D-Ribitylamino)-5-aminouracil + Riboflavin | cytosol | 2.5.1.9 | ribE [b0415] | -
flavin reductase | H+ + NADPH + Riboflavin => NADP+ + Reduced riboflavin | cytosol | 1.5.1.30 | fre [b3844] or (cysI [b2763] and cysJ [b2764]) | -
flavin reductase (NAD) | H+ + NADH + Riboflavin => NAD+ + Reduced riboflavin | cytosol | 1.5.1.30 | fre [b3844] | -
riboflavin kinase | ATP + Riboflavin => ADP + FMN | cytosol | 2.7.1.26 | ribF [b0025] | -
FMN adenylyltransferase | ATP + FMN => FAD + Diphosphate | cytosol | 2.7.7.2 | ribF [b0025] | -
FMN reductase | FMN + H+ + NADH => Reduced FMN + NAD+ | cytosol | 1.5.1.-, 1.5.1.36, 1.5.1.39 | ssuE [b0937] or fre [b3844] | -
FMN reductase | FMN + H+ + NADPH => Reduced FMN + NADP+ | cytosol | 1.5.1.-, 1.5.1.38, 1.5.1.39 | fre [b3844] or ssuE [b0937] or (cysI [b2763] and cysJ [b2764]) | -
2,3-dihydroxybenzoylserine hydrolase | 2,3-dihydroxybenzoylserine + H2O => 2,3-Dihydroxybenzoate + L-Serine | cytosol | - | - | -
2,3-dihydro-2,3-dihydroxybenzoate dehydrogenase | 2,3-Dihydro-2,3-dihydroxybenzoate + NAD+ <=> 2,3-Dihydroxybenzoate + H+ + NADH | cytosol | 1.3.1.28 | entA [b0596] | -
2,3-dihydroxybenzoate adenylate synthase | 2,3-Dihydroxybenzoate + ATP + H+ => (2,3-Dihydroxybenzoyl)adenylate + Diphosphate | cytosol | 2.7.7.58 | entE [b0594] | -
enterochelin synthase | 3 (2,3-Dihydroxybenzoyl)adenylate + 3 L-seryl-AMP => 6 AMP + Enterochelin + 6 H+ | cytosol | - | entD [b0583] | -
(L-seryl)adenylate synthase | ATP + 2 H+ + L-Serine <=> Diphosphate + L-seryl-AMP | cytosol | - | entF [b0586] | -
Erythrose 4-phosphate dehydrogenase | D-Erythrose 4-phosphate + H2O + NAD+ <=> 4-Phospho-D-erythronate + 2 H+ + NADH | cytosol | 1.2.1.72 | epd [b2927] or gapA [b1779] | -
Erythronate 4-phosphate (4per) dehydrogenase | 4-Phospho-D-erythronate + NAD+ <=> H+ + NADH + 2-Oxo-3-hydroxy-4-phosphobutanoate | cytosol | 1.1.1.290 | pdxB [b2320] | -
FAD reductase | FAD + H+ + NADH => FADH2 + NAD+ | cytosol | 1.5.1.36, 1.5.1.37, 1.5.1.45 | fre [b3844] | -
FAD reductase | FAD + H+ + NADPH => FADH2 + NADP+ | cytosol | 1.5.1.30, 1.5.1.45 | cysI [b2763] and cysJ [b2764] | -
GDP diphosphokinase | ATP + GDP => AMP + Guanosine 3',5'-bis(diphosphate) | cytosol | 2.7.6.5 | relA [b2784] or spoT [b3650] | -
guanosine-3',5'-bis(diphosphate) 3'-diphosphatase | H2O + Guanosine 3',5'-bis(diphosphate) => GDP + Diphosphate | cytosol | 3.1.7.2 | spoT [b3650] | -
glutathione hydralase (periplasmic) | Reduced glutathione + H2O => Cys-Gly + L-Glutamate | periplasm | 3.4.19, 3.4.19.13 | ggt [b3447] | -
GTP cyclohydrolase I | GTP + H2O => 2-Amino-4-hydroxy-6-(erythro-1,2,3-trihydroxypropyl)dihydropteridine triphosphate + Formate + H+ | cytosol | 3.5.4.16 | folE [b2153] | -
Dihydroneopterin triphosphate pyrophosphatase | 2-Amino-4-hydroxy-6-(erythro-1,2,3-trihydroxypropyl)dihydropteridine triphosphate + H2O => Dihydroneopterin monophosphate + Diphosphate | cytosol | 3.6.1.67 | mutT [b0099] or nudB [b1865] | -
Dihydroneopterin monophosphate dephosphorylase | Dihydroneopterin monophosphate + H2O => Dihydroneopterin + H+ + Phosphate | cytosol | 3.6.1, 3.6.1.- | - | -
dihydroneopterin aldolase reversible | Dihydroneopterin <=> 6-hydroxymethyl dihydropterin + Glycolaldehyde | cytosol | 4.1.2.25 | folB [b3058] | -
6-hydroxymethyl-dihydropterin pyrophosphokinase | 6-hydroxymethyl dihydropterin + ATP => 6-hydroxymethyl-dihydropterin pyrophosphate + AMP | cytosol | 2.7.6.3 | folK [b0142] | -
GTP cyclohydrolase II (25drapp) | GTP + 3 H2O => 2,5-Diamino-6-(ribosylamino)-4-(3H)-pyrimidinone 5'-phosphate + Formate + H+ + Diphosphate | cytosol | 3.5.4.25 | ribA [b1277] | -
diaminohydroxyphosphoribosylaminopryrimidine deaminase (25drapp) | 2,5-Diamino-6-(ribosylamino)-4-(3H)-pyrimidinone 5'-phosphate + H+ + H2O => 5-Amino-6-(5'-phosphoribosylamino)uracil + Ammonium | cytosol | 3.5.4.26 | ribD [b0414] | -
5-amino-6-(5-phosphoribosylamino)uracil reductase | 5-Amino-6-(5'-phosphoribosylamino)uracil + H+ + NADPH => 5-Amino-6-(5'-phosphoribitylamino)uracil + NADP+ | cytosol | 1.1.1.193 | ribD [b0414] | -
pyrimidine phosphatase | 5-Amino-6-(5'-phosphoribitylamino)uracil + H2O => 4-(1-D-Ribitylamino)-5-aminouracil + H+ + Phosphate | cytosol | 3.1.3.-, 3.1.3.104 | - | -
GTP diphosphokinase | ATP + GTP => AMP + Guanosine 3'-diphosphate 5'-triphosphate | cytosol | 2.7.6.5 | relA [b2784] | -
guanosine 3'-diphosphate 5'-triphosphate 3'-diphosphatase | Guanosine 3'-diphosphate 5'-triphosphate + H2O => GTP + Diphosphate | cytosol | 3.1.7.2 | spoT [b3650] | -
guanosine-5'-triphosphate,3'-diphosphate diphosphatase | Guanosine 3'-diphosphate 5'-triphosphate + H2O => H+ + Phosphate + Guanosine 3',5'-bis(diphosphate) | cytosol | 3.6.1.40 | gpp [b3779] | -
isochorismate synthase | chorismate <=> Isochorismate | cytosol | 5.4.99.6 | menF [b2265] | -
isochorismatase | H2O + Isochorismate => 2,3-Dihydro-2,3-dihydroxybenzoate + Pyruvate | cytosol | 3.3.2.1 | entB [b0595] | -
Isochorismate Synthase | chorismate => Isochorismate | cytosol | - | entC [b0593] | -
Lipoate-ATP adenylate transferase | ATP + H+ + Lipoate => lipoyl-AMP + Diphosphate | cytosol | 2.7.7.63, 6.3.1.20 | lplA [b4386] | -
Lipoyl-adenylate protein ligase | lipoyl-AMP => AMP + lipoate (protein bound) | cytosol | - | lplA [b4386] | -
Lipoyl(octanoyl) transferase | H+ + Octanoyl-ACP (n-C8:0ACP) => acyl carrier protein + octanoate (protein bound) | cytosol | - | lipB [b0630] | -
Malonyl-CoA methyltransferase | S-Adenosyl-L-methionine + Malonyl-CoA => S-Adenosyl-L-homocysteine + malonyl-CoA methyl ester | cytosol | - | bioC [b0777] | -
3-Oxo-glutaryl-[ACP] methyl ester synthase | H+ + Malonyl-[acyl-carrier protein] + malonyl-CoA methyl ester => CO2 + CoA + 3-Oxo-glutaryl-[acyl-carrier protein] methyl ester | cytosol | - | fabH [b1091] | -
3-Oxo-glutaryl-[ACP] methyl ester reductase | H+ + NADPH + 3-Oxo-glutaryl-[acyl-carrier protein] methyl ester => 3-Hydroxyglutaryl-[acyl-carrier protein] methyl ester + NADP+ | cytosol | 1.1.1.100 | fabG [b1093] | -
3-Oxo-glutaryl-[ACP] methyl ester dehydratase | 3-Hydroxyglutaryl-[acyl-carrier protein] methyl ester => Enoylglutaryl-[acyl-carrier protein] methyl ester + H2O | cytosol | 4.2.1.59 | fabZ [b0180] | -
Enoylglutaryl-[ACP] methyl ester reductase | Enoylglutaryl-[acyl-carrier protein] methyl ester + H+ + NADPH => Glutaryl-[acyl-carrier protein] methyl ester + NADP+ | cytosol | 1.3.1.10 | fabI [b1288] | -
3-Oxo-pimeloyl-[ACP] methyl ester synthase | Glutaryl-[acyl-carrier protein] methyl ester + H+ + Malonyl-[acyl-carrier protein] => acyl carrier protein + CO2 + 3-Oxo-pimeloyl-[acyl-carrier protein] methyl ester | cytosol | 2.3.1.41 | fabB [b2323] | -
3-Oxo-pimeloyl-[ACP] methyl ester reductase | H+ + NADPH + 3-Oxo-pimeloyl-[acyl-carrier protein] methyl ester => 3-Hydroxypimeloyl-[acyl-carrier protein] methyl ester + NADP+ | cytosol | 1.1.1.100 | fabG [b1093] | -
3-Oxo-pimeloyl-[ACP] methyl ester dehydratase | 3-Hydroxypimeloyl-[acyl-carrier protein] methyl ester => Enoylpimeloyl-[acyl-carrier protein] methyl ester + H2O | cytosol | 4.2.1.59 | fabZ [b0180] | -
Enoylpimeloyl-[ACP] methyl ester reductase | Enoylpimeloyl-[acyl-carrier protein] methyl ester + H+ + NADPH => NADP+ + Pimeloyl-[acyl-carrier protein] methyl ester | cytosol | 1.3.1.10 | fabI [b1288] | -
Pimeloyl-[ACP] methyl ester esterase | H2O + Pimeloyl-[acyl-carrier protein] methyl ester => Methanol + Pimeloyl-[acyl-carrier protein] | cytosol | 3.1.1.85 | bioH [b3412] | -
3-methyl-2-oxobutanoate hydroxymethyltransferase | 3-Methyl-2-oxobutanoate + H2O + 5,10-Methylenetetrahydrofolate => 2-Dehydropantoate + 5,6,7,8-Tetrahydrofolate | cytosol | 2.1.2.11 | panB [b0134] | -
2-dehydropantoate 2-reductase | 2-Dehydropantoate + H+ + NADPH => NADP+ + (R)-Pantoate | cytosol | 1.1.1.169 | panE [b0425] or ilvC [b3774] | -
NAD diphosphatase | H2O + NAD+ => AMP + NMN | cytosol | 3.6.1.22 | nudC [b3996] or ligA [b2411] | -
nicotinamide-nucleotide adenylyltransferase | ATP + NMN => NAD+ + Diphosphate | cytosol | 2.7.7.1 | nadR [b4390] or nadD [b0639] | -
nicotinamide-nucleotide amidase | H2O + NMN => Ammonium + Nicotinate D-ribonucleotide | cytosol | 3.5.1.42 | - | -
NMN nucleosidase | H2O + NMN => H+ + Nicotinamide + alpha-D-Ribose 5-phosphate | cytosol | 3.2.2.14 | - | -
nicotinamidase | H2O + Nicotinamide => Nicotinate + Ammonium | cytosol | 3.5.1.19 | pncA [b1768] | -
nicotinic acid mononucleotide pyrophosphorylase | ATP + H2O + Nicotinate + 5-Phospho-alpha-D-ribose 1-diphosphate => ADP + Nicotinate D-ribonucleotide + Phosphate + Diphosphate | cytosol | 2.4.2.11 | pncB [b0931] | -
NAD kinase | ATP + NAD+ => ADP + NADP+ | cytosol | 2.7.1.23 | nadK [b2615] | -
NAD nucleosidase | H2O + NAD+ => ADPribose + H+ + Nicotinamide | cytosol | 3.2.2.5 | - | -
NADP phosphatase | H2O + NADP+ => H+ + NAD+ + Phosphate | cytosol | 3.1.3.-, 3.1.3.1, 3.1.3.2 | - | -
NAD synthase (nh3) | ATP + Deamino-NAD+ + Ammonium => AMP + NAD+ + Diphosphate | cytosol | 6.3.1.5 | nadE [b1740] | -
Octanoate non-lipoylated apo domain ligase | ATP + H+ + octanoate (n-C8:0) => AMP + octanoate (protein bound) + Diphosphate | cytosol | - | lplA [b4386] | -
thiamine kinase | ATP + Thiamin => ADP + Thiamin monophosphate | cytosol | 2.7.1.89 | thiK [b1106] | -
tyrosine lyase | S-Adenosyl-L-methionine + NADPH + L-Tyrosine => p-Cresol + 5'-Deoxyadenosine + dehydroglycine + H+ + L-Methionine + NADP+ | cytosol | 4.1.99.19 | thiG [b3991] | -

Genes: cof, nudJ, mtn, pabC, pabA, pabB, glyA, ltaE, bioA, ubiE, thiC, bioF, ribD, panD, nadB, moeA, mobA, mobB, bioB, btuR, ispE, ubiC, moaA, moaC, hemF, hemN, ribB, bioD, entA, entE, folM, folA, folC, menA, menB, ybgC, folB, folP, ispA, ispH, ubiG, mutT, nudB, coaE, panE, ilvC, dxr, dxs, epd, gapA, fabI, entD, fre, cysI, cysJ, frmA, hemH, ytfE, ribF, ssuE, hemL, relA, spoT, gshA, hemA, gltX, gor, ggt, gshB, folE, ribA, gpp, ubiA, cyoE, hemC, folK, iscS, iscU, cyaY, iscA, menF, entC, entB, idi, lplA, lipB, lipA, bioC, fldB, ispG, fldA, ispF, ispD, moaD, mocA, panB, mog, moaE, moeB, nudC, ligA, nadK, nadE, pncB, nadR, nadD, pncA, nadC, ispB, fabZ, fabG, fabH, serC, ubiF, ubiH, ubiD, ubiX, ubiB, fabB, panC, pdxH, pdxA, pdxJ, ybhA, pdxB, bioH, thiD, coaA, hemB, dfp, hemG, coaD, pdxK, pdxY, yigL, nadA, ribC, ribE, sufB, sufC, sufD, sufE, sufS, sufA, menD, entF, yeiG, frmB, menH, cysG, menE, menC, thiF, thiH, thiI, thiS, thiK, thiL, thiE, thiG, ispU, hemX, hemD, hemE